Geraniol degradation in Bacillus cereus VD146
Subsystem of AGORA2 Bacillus cereus VD146, a genome-scale metabolic model of Bacillus cereus VD146, version 2.01. It holds 3 reactions and 8 genes.

1. geranyl-diphosphate diphosphate-lyase [(3R)-linalool-forming]
   Geranyl diphosphate + Water <=> (3R)-Linalool + Diphosphate  (cytosol)
   Genes: WP_000684753.1 or IK1_RS07775

2. geranial:NAD+ oxidoreductase
   Water + Nicotinamide adenine dinucleotide + trans-Citral <=> Geranic acid + 2 proton + Nicotinamide adenine dinucleotide - reduced  (cytosol)
   Genes: WP_002168402.1 or WP_002014577.1 or IK1_RS11615 or IK1_RS18050

3. 3-hydroxy-5-methylhex-4-enoyl-CoA:NAD+ oxidoreductase
   3-Hydroxy-5-methylhex-4-enoyl-CoA + Nicotinamide adenine dinucleotide <=> 5-Methyl-3-oxo-4-hexenoyl-CoA + proton + Nicotinamide adenine dinucleotide - reduced  (cytosol)
   Genes: WP_002184714.1 or IK1_RS24215

Genes: WP_000684753.1, IK1_RS07775, WP_002168402.1, WP_002014577.1, IK1_RS11615, IK1_RS18050, WP_002184714.1, IK1_RS24215